One subsystem of GCF_000203855.3_ASM20385v3_genomic (zimmmermann-kogadeeva-group/GEMsembler), a genome-scale metabolic model of an organism or community that the file does not name: 3 reactions and 4 genes.

1. 1-Deoxy-D-xylulose-5-phosphate pyruvate-lyase (carboxylating), EC 2.2.1.7, 4.1.3.37
   H+ + Pyruvate + Glyceraldehyde3-phosphate → CO2 + 1-deoxy-D-xylulose5-phosphate  (cytosol)
   Genes: NC_004567.2_2328614_2330350

2. RXN-9787, EC 2.8.1.7
   L-Cysteine + a [ThiI sulfur-carrier protein]-L-cysteine → L-Alanine + a ThiI persulfide  (cytosol)
   Genes: NC_004567.2_1347220_1348419 or NC_004567.2_2105185_2104076 or NC_004567.2_1970622_1969492

3. RXN-9788, EC 2.8.1.7
   2 Reducedferredoxin + a ThiI persulfide + Adenylated-ThiS-Proteins → AMP + 2 Oxidizedferredoxin + a [ThiI sulfur-carrier protein]-L-cysteine + C-terminal Gly-NH-CH(2)-C(O)SH residue  (cytosol)
   Genes: NC_004567.2_1347220_1348419 or NC_004567.2_2105185_2104076 or NC_004567.2_1970622_1969492

Genes: NC_004567.2_2328614_2330350, NC_004567.2_1347220_1348419, NC_004567.2_2105185_2104076, NC_004567.2_1970622_1969492

Subsystem: thiazole component of thiamine diphosphate biosynthesis II